Nucleotide interconversion in Escherichia coli KTE156
Subsystem of AGORA2 Escherichia coli KTE156, a genome-scale metabolic model of Escherichia coli KTE156, version 2.01. It holds 86 reactions and 75 genes.

- 2,3-cyclic UMP(1-) + H2O → 3-UMP(2-) + H+ in the cytosol. 2,3-Cyclic UMP 3-nucleotidohydrolase (EC 3.1.4.16), encoded by A31A_RS20020.
- 2,3-Cyclic CMP + H2O → 3-cmp + H+ in the cytosol. 2,3-Cyclic CMP 3-nucleotidohydrolase (EC 3.1.4.16), encoded by A31A_RS20020.
- 2,3-Cyclic AMP + H2O → 3-AMP(2-) + H+ in the cytosol. 2,3-Cyclic AMP 3-nucleotidohydrolase (EC 3.1.4.16), encoded by A31A_RS20020.
- 2,3-Cyclic GMP + H2O → 3-GMP + H+ in the cytosol. 2,3-Cyclic GMP 3-nucleotidohydrolase (EC 3.1.4.16), encoded by A31A_RS20020.
- AMP + ATP ⇌ 2 ADP in the cytosol. Adenylate Kinase (EC 2.7.4.3), encoded by 1182730.3.1180_17.peg.
- AMP + triphosphate(5-) ⇌ ADP + Diphosphate in the cytosol. adenylate kinase (Inorganic triphosphate) (EC 2.7.4.3), encoded by WP_001220233.1 or A31A_RS17030.
- AMP + GTP ⇌ ADP + GDP in the cytosol. Adentylate Kinase (GTP) (EC 2.7.4.10, 2.7.4.4), encoded by 1182730.3.1180_17.peg.
- ATP → 3,5-cyclic AMP(1-) + Diphosphate in the cytosol. Adenylate Cyclase (EC 4.6.1.1), encoded by (WP_000281668.1 or A31A_RS00800 or A31A_RS04570) or (WP_000281668.1 or A31A_RS00800 or A31A_RS04570).
- 3,5-cyclic AMP(1-) + H2O → AMP + H+ in the cytosol. 3, 5-Cyclic-Nucleotide Phosphodiesterase (EC 3.1.4.17, 3.1.4.53), encoded by A31A_RS04670.
- ADPribose + H2O → AMP + 2 H+ + alpha-D-Ribose 5-phosphate in the cytosol. ADPribose Diphosphatase (EC 3.6.1.13), encoded by WP_000917117.1 or A31A_RS04660.
- AMP + H2O → Adenine + alpha-D-Ribose 5-phosphate in the cytosol. AMP nucleosidase (EC 3.2.2.4), encoded by WP_001060244.1 or A31A_RS09960.
- Adenine + H2O + H+ → Hypoxanthine + Ammonium in the cytosol. adenine deaminase (EC 3.5.4.2), encoded by WP_001065718.1 or A31A_RS01475.
- H2O + Hypoxanthine + NAD+ → H+ + NADH + Xanthine in the cytosol. hypoxanthine dehydrogenase (EC 1.17.1.4), encoded by A31A_RS17920 or A31A_RS05520 or A31A_RS05515 or A31A_RS05510.
- phosphate + xanthosine ⇌ alpha-D-Ribose 1-phosphate + Xanthine in the cytosol. Purine-Nucleoside Phosphorylase (Xanthosine) (EC 2.4.2.-, 2.4.2.1), encoded by A31A_RS19230 or A31A_RS07710 or (WP_001572922.1 or WP_000224879.1).
- Adenosine + phosphate ⇌ Adenine + alpha-D-Ribose 1-phosphate in the cytosol. Purine-Nucleoside Phosphorylase (Adenosine) (EC 2.4.2.1), encoded by A31A_RS19230 or A31A_RS07710 or (WP_001572922.1 or WP_000224879.1).
- P(1),P(4)-bis(5-adenosyl) tetraphosphate(4-) + H2O → 2 ADP + 2 H+ in the cytosol. Ap4A hydrolase (EC 3.6.1.41), encoded by A31A_RS18915.
- H2O + adenosine 3,5-bismonophosphate(4-) → AMP + phosphate in the cytosol. 3, 5-Bisphosphate Nucleotidase (EC 3.1.3.7, 3.1.3.97), encoded by A31A_RS20015 or WP_001241872.1.
- 3,5-Cyclic nucleotide + H2O ⇌ Nucleoside 5-phosphate in the cytosol. 3,5-Cyclic-nucleotide 5-nucleotidohydrolase, encoded by A31A_RS04670.
- ATP + Cytidine → ADP + CMP + H+ in the cytosol. ATPcytidine 5-Phosphotransferase (EC 2.7.1.213, 2.7.1.48), encoded by A31A_RS09480 or WP_001295424.1 or (WP_000808392.1 or A31A_RS05860).
- Cytidine + GTP → CMP + GDP + H+ in the cytosol. cytidine kinase (GTP) (EC 2.7.1.213, 2.7.1.48), encoded by A31A_RS09480 or WP_001295424.1 or (A31A_RS05860 or WP_000808392.1).
- ATP + CMP ⇌ ADP + CDP in the cytosol. Cytidylate Kinase (CMP) (EC 2.7.4.14, 2.7.4.25), encoded by WP_000125016.1 or A31A_RS14955.
- AMP + CTP ⇌ ADP + CDP in the cytosol. adenylate kinase (CTP), encoded by 1182730.3.1180_17.peg.
- ATP + CDP ⇌ ADP + CTP in the cytosol. Nucleoside-Diphosphate Kinase (ATP:CDP) (EC 2.7.4.6), encoded by A31A_RS07180 or WP_000963837.1.
- CTP + H2O + H+ → Ammonium + UTP in the cytosol. dCTP deaminase (EC 3.5.4.13), encoded by WP_001234767.1 or A31A_RS09485.
- ATP + Ammonium + UTP → ADP + CTP + 2 H+ + phosphate in the cytosol. CTP Synthase (NH3) (EC 6.3.4.2), encoded by A31A_RS05975 or (A31A_RS03995 or WP_000207680.1).
- CTP + Reduced thioredoxin → dCTP + H2O + Oxidized thioredoxin in the cytosol. ribonucleoside-triphosphate reductase (CTP) (EC 1.17.4.2), encoded by A31A_RS19920.
- AMP + dCTP ⇌ ADP + dCDP in the cytosol. adenylate kinase (dCTP), encoded by 1182730.3.1180_17.peg.
- ATP + dCMP ⇌ ADP + dCDP in the cytosol. Cytidylate Kinase (dCMP) (EC 2.7.4.13, 2.7.4.14, 2.7.4.25), encoded by WP_000125016.1 or A31A_RS14955.
- ATP + dCDP ⇌ ADP + dCTP in the cytosol. Nucleoside-Diphosphate Kinase (ATP:dCDP) (EC 2.7.4.6), encoded by A31A_RS07180 or WP_000963837.1.
- dCTP + H2O + H+ → dUTP + Ammonium in the cytosol. dCTP deaminase (EC 3.5.4.13), encoded by A31A_RS09485 or WP_001234767.1.
- AMP + dUTP ⇌ ADP + dUDP in the cytosol. adenylate kinase (dUTP), encoded by 1182730.3.1180_17.peg.
- ATP + dUDP ⇌ ADP + dUTP in the cytosol. Nucleoside-Diphosphate Kinase (ATP:dUDP) (EC 2.7.4.6), encoded by A31A_RS07180 or WP_000963837.1.
- ATP + dUMP ⇌ ADP + dUDP in the cytosol. ATP:dUMP Phosphotransferase (EC 3.2.1.18), encoded by A31A_RS01660 or A31A_RS20650 or WP_001295237.1.
- Cytidine + UTP → CMP + H+ + UDP in the cytosol. UTPcytidine 5-phosphotransferase (EC 2.7.1.48), encoded by A31A_RS09480 or WP_001295424.1 or (A31A_RS05860 or WP_000808392.1).
- ATP + UDP ⇌ ADP + UTP in the cytosol. Nucleoside-Diphosphate Kinase (ATP:UDP) (EC 2.7.4.6), encoded by 1182730.3.3270_16.peg.
- Reduced thioredoxin + UTP → dUTP + H2O + Oxidized thioredoxin in the cytosol. ribonucleoside-triphosphate reductase (UTP) (EC 1.17.4.2), encoded by A31A_RS19920.
- AMP + UTP ⇌ ADP + UDP in the cytosol. Uridine triphosphate:AMP phosphotransferase (EC 2.7.4.10), encoded by 1182730.3.1180_17.peg.
- CDP + Reduced thioredoxin → dCDP + H2O + Oxidized thioredoxin in the cytosol. Ribonucleoside-Diphosphate Reductase (CDP) (EC 1.17.4.1), encoded by A31A_RS08550 or (A31A_RS06490 and A31A_RS06500 and A31A_RS06495) or A31A_RS08555.
- ATP + dGMP ⇌ ADP + dGDP in the cytosol. Deoxyguanylate Kinase (dGMP:ATP) (EC 2.7.4.12, 2.7.4.13, 2.7.4.8), encoded by (A31A_RS20650 or WP_001295237.1 or A31A_RS01660) or (A31A_RS20650 or WP_001295237.1 or A31A_RS01660).
- AMP + dGTP ⇌ ADP + dGDP in the cytosol. adenylate kinase (dGTP), encoded by 1182730.3.1180_17.peg.
- ATP + dGDP ⇌ ADP + dGTP in the cytosol. Nucleoside-Diphosphate Kinase (ATP:dGDP) (EC 2.7.4.6), encoded by A31A_RS07180 or WP_000963837.1.
- ATP + Deoxyuridine → ADP + dUMP + H+ in the cytosol. Deoxyuridine Kinase (ATP:Deoxyuridine) (EC 2.7.1.145, 2.7.1.21), encoded by (A31A_RS13470 or WP_000068077.1) or WP_001173676.1.
- dUMP + 5,10-Methylenetetrahydrofolate → 7,8-Dihydrofolate + dTMP in the cytosol. Thymidylate Synthase (EC 2.1.1.45), encoded by 1182730.3.3574_20.peg.
- ATP + dTMP → ADP + dTDP in the cytosol. DTMP Kinase (EC 2.7.4.12, 2.7.4.13, 2.7.4.9), encoded by A31A_RS14050 or WP_001257000.1.
- AMP + dTTP ⇌ ADP + dTDP in the cytosol. adenylate kinase (dTTP), encoded by 1182730.3.1180_17.peg.
- ATP + dTDP ⇌ ADP + dTTP in the cytosol. Nucleoside-Diphosphate Kinase (ATP:dTDP) (EC 2.7.4.6), encoded by A31A_RS07180 or WP_000963837.1.
- Deoxyuridine + phosphate ⇌ 2-Deoxy-D-ribose 1-phosphate + uracil in the cytosol. Deoxyuridine Phosphorylase (EC 2.4.2.1, 2.4.2.2, 2.4.2.3, 2.4.2.4), encoded by A31A_RS19230 or (WP_001572922.1 or WP_000224879.1).
- Guanosine 3-diphosphate 5-triphosphate + H2O → H+ + phosphate + Guanosine 3,5-bis(diphosphate) in the cytosol. guanosine-5-triphosphate,3-diphosphate diphosphatase (EC 3.6.1.40), encoded by WP_001295254.1 or A31A_RS00940.
- H2O + Guanosine 3,5-bis(diphosphate) → GDP + Diphosphate in the cytosol. guanosine-3,5-bis(diphosphate) 3-diphosphatase (EC 3.1.7.2), encoded by A31A_RS05955 or A31A_RS01650.
- H2O + Inosine → Hypoxanthine + D-ribose in the cytosol. Inosine hydrolase (EC 3.2.2.8), encoded by (A31A_RS08910 or A31A_RS19010) or WP_001114529.1.
- ATP + GDP ⇌ ADP + GTP in the cytosol. Nucleoside-Diphosphate Kinase (ATP:GDP) (EC 2.7.4.6), encoded by A31A_RS07180 or WP_000963837.1.
- ATP + dIDP ⇌ ADP + dITP(4-) in the cytosol. Nucleoside-Diphosphate Kinase (ATP:DIDP) (EC 2.7.4.6), encoded by WP_000963837.1.
- ATP + Nucleoside phosphate ⇌ ADP + Nucleoside diphosphate in the cytosol. ATP:nucleoside-phosphate phosphotransferase, encoded by WP_001295237.1 or A31A_RS20650 or A31A_RS01660.
- dAMP(2-) + H2O → 2-deoxyadenosine + phosphate in the cytosol. 5-Nucleotidase (dAMP) (EC 3.1.3.5, 3.1.3.89), encoded by A31A_RS17000.
- 2-deoxyadenosine + H2O + H+ → Deoxyinosine + Ammonium in the cytosol. Deoxyadenosine Deaminase (EC 3.5.4.4), encoded by A31A_RS11750 or WP_000567490.1.
- AMP + H2O → Adenosine + phosphate in the cytosol. 5-Nucleotidase (AMP) (EC 3.1.3.5), encoded by A31A_RS17000.
- Adenosine + ATP → ADP + AMP + H+ in the cytosol. Adenosine Kinase (EC 2.7.1.20, 2.7.1.74), encoded by WP_001269520.1 or A31A_RS18660.
- dGMP + H2O → Deoxyguanosine + phosphate in the cytosol. 5-Nucleotidase (dGMP) (EC 3.1.3.5, 3.1.3.89), encoded by A31A_RS17000.
- 3,5-cyclic GMP(1-) + H2O → GMP + H+ in the cytosol. 3, 5-Cyclic-Nucleotide Phosphodiesterase (EC 3.1.4.17, 3.1.4.35), encoded by A31A_RS04670.
- ATP + GMP ⇌ ADP + GDP in the cytosol. Guanylate Kinase (GMP:ATP) (EC 2.7.4.8), encoded by (WP_001295237.1 or A31A_RS20650 or A31A_RS01660) or (A31A_RS01660 or A31A_RS20650 or WP_001295237.1).
- dATP + GMP ⇌ dADP + GDP in the cytosol. guanylate kinase (GMPdATP) (EC 2.7.4.8), encoded by A31A_RS01660 or WP_001295237.1 or A31A_RS20650.
- AMP + dATP ⇌ ADP + dADP in the cytosol. adenylate kinase (dATP), encoded by 1182730.3.1180_17.peg.
- ATP + dADP ⇌ ADP + dATP in the cytosol. Nucleoside-Diphosphate Kinase (ATP:dADP) (EC 2.7.4.6), encoded by A31A_RS07180 or WP_000963837.1.
- ATP + dAMP(2-) ⇌ ADP + dADP in the cytosol. ATP:AMP Phosphotransferase Ec:2.7.4.11, encoded by A31A_RS17030 or WP_001220233.1.
- GMP + 2 H+ + NADPH → IMP + NADP+ + Ammonium in the cytosol. GMP Reductase (EC 1.7.1.7), encoded by 1182730.3.835.peg.
- L-aspartate + GTP + IMP → N6-(1,2-Dicarboxyethyl)-AMP + GDP + 2 H+ + phosphate in the cytosol. Adenylosuccinate Synthase (EC 6.3.4.4), encoded by 1182730.3.486.peg.
- H2O + IMP + NAD+ → H+ + NADH + Xanthosine 5-phosphate in the cytosol. IMP Dehydrogenase (EC 1.1.1.205), encoded by 1182730.3.3258_19.peg.
- ATP + L-glutamine + H2O + Xanthosine 5-phosphate → AMP + L-glutamate + GMP + 2 H+ + Diphosphate in the cytosol. GMP Synthase (EC 6.3.5.2), encoded by 1182730.3.3259_17.peg.
- GMP + H2O → Guanosine + phosphate in the cytosol. 5-Nucleotidase (GMP) (EC 3.1.3.5), encoded by A31A_RS17000.
- Guanosine + H2O → Guanine + D-ribose in the cytosol. Guanosine ribohydrolase (EC 3.2.2.1), encoded by A31A_RS08910 or A31A_RS19010.
- ATP + Guanosine → ADP + GMP + H+ in the cytosol. guanosine kinase (EC 2.7.1.73), encoded by A31A_RS17015.
- Guanosine + H2O + H+ ⇌ Ammonium + xanthosine in the cytosol. Guanosine Aminohydrolase (EC 3.5.4.15), encoded by A31A_RS09665.
- H2O + xanthosine → D-ribose + Xanthine in the cytosol. Xanthosine hydrolase (EC 3.2.2.8), encoded by A31A_RS08910 or A31A_RS19010.
- H2O + Xanthosine 5-phosphate → phosphate + xanthosine in the cytosol. 5-Nucleotidase (XMP) (EC 3.1.3.5), encoded by A31A_RS17000.
- ADP + Reduced thioredoxin → dADP + H2O + Oxidized thioredoxin in the cytosol. Ribonucleoside-Diphosphate Reductase (ADP) (EC 1.17.4.1), encoded by A31A_RS08550 or (A31A_RS06495 and A31A_RS06500 and A31A_RS06490) or A31A_RS08555.
- GDP + Reduced thioredoxin → dGDP + H2O + Oxidized thioredoxin in the cytosol. Ribonucleoside-Diphosphate Reductase (GDP) (EC 1.17.4.1), encoded by A31A_RS08550 or (A31A_RS06500 and A31A_RS06490 and A31A_RS06495) or A31A_RS08555.
- Reduced thioredoxin + UDP → dUDP + H2O + Oxidized thioredoxin in the cytosol. Ribonucleoside-Diphosphate Reductase (UDP) (EC 1.17.4.1), encoded by A31A_RS08550 or (A31A_RS06495 and A31A_RS06500 and A31A_RS06490) or A31A_RS08555.
- ATP + Reduced thioredoxin → dATP + H2O + Oxidized thioredoxin in the cytosol. ribonucleoside-triphosphate reductase (ATP) (EC 1.17.4.2), encoded by A31A_RS19920.
- GTP + Reduced thioredoxin → dGTP + H2O + Oxidized thioredoxin in the cytosol. ribonucleoside-triphosphate reductase (GTP) (EC 1.17.4.2), encoded by A31A_RS19920.
- ATP + H+ + sulfate → 5-adenylyl sulfate(2-) + Diphosphate in the cytosol. Sulfate Adenylyltransferase (EC 2.7.7.4), encoded by 1182730.3.3493_9.peg or 1182730.3.3494_10.peg.
- 5-adenylyl sulfate(2-) + ATP → ADP + H+ + Phosphoadenosine phosphosulfate in the cytosol. Adenylyl-Sulfate Kinase (EC 2.7.1.25), encoded by 1182730.3.3492.peg.
- H2O + Phosphoadenosine phosphosulfate → 5-adenylyl sulfate(2-) + phosphate in the cytosol. 3, 5-Bisphosphate Nucleotidase (Paps) (EC 3.1.3.7), encoded by WP_001241872.1.
- ATP + Thymidine → ADP + dTMP + H+ in the cytosol. Thymidine Kinase (ATP:Thymidine) (EC 2.7.1.145, 2.7.1.21), encoded by (A31A_RS13470 or WP_000068077.1) or WP_001173676.1.
- ATP + UMP ⇌ ADP + UDP in the cytosol. UMP Kinase (EC 2.7.4.14, 2.7.4.22, 2.7.4.4), encoded by (WP_001220233.1 or A31A_RS17030) or (A31A_RS01660 or WP_001295237.1 or A31A_RS20650).
- Cytidine + ITP(3-) → CMP + H+ + IDP(3-) in the cytosol. ITPcytidine 5-phosphotransferase (EC 2.7.4.14), encoded by (A31A_RS14955 or WP_000125016.1) or (WP_000808392.1 or A31A_RS05860).
- ATP + IDP(3-) ⇌ ADP + ITP(3-) in the cytosol. Nucleoside-Diphosphate Kinase (ATP:IDP) (EC 2.7.4.6), encoded by A31A_RS07180 or WP_000963837.1.